Glyoxylate Metabolism in Corynebacterium aurimucosum 1237 CAUR
Subsystem of EMBL GEMs Corynebacterium aurimucosum 1237 CAUR, a genome-scale metabolic model of Corynebacterium aurimucosum 1237 CAUR. It holds 4 reactions and 2 genes.
The model file names no subsystems; reactions are grouped by the subsystem or pathway that their identifiers have in BiGG, VMH, KEGG or MetaCyc, so a group may be only a fragment of its pathway.

1. Glycerate kinase, EC 2.7.1.31
   ATP + (R)-Glycerate => 3-Phospho-D-glycerate + ADP + H+  (cytosol)
   Genes: WP_049361124.1

2. Glycolate dehydrogenase (NAD), EC 1.1.1.79
   Glyoxylate + H+ + NADH => Glycolate + NAD+  (cytosol)
   Genes: WP_049361627.1

3. Glycolate dehydrogenase (NADP), EC 1.1.1.79
   Glyoxylate + H+ + NADPH => Glycolate + NADP+  (cytosol)
   Genes: WP_049361627.1

4. OXACOAL, EC 6.2.1.8
   ATP + CoA + Oxalate => AMP + Oxalyl-CoA + Diphosphate  (cytosol)

Genes: WP_049361124.1, WP_049361627.1